Porphyrin and chlorophyll metabolism in an organism or community that the file does not name
Subsystem of modelseedpy_model_04 (C-CoMP-STC/GEM-mit1002), a genome-scale metabolic model of an organism or community that the file does not name. It holds 18 reactions and 18 genes.
The model file names no subsystems; reactions are grouped by the subsystem or pathway that their identifiers have in BiGG, VMH, KEGG or MetaCyc, so a group may be only a fragment of its pathway.

1. Uroporphyrinogen I carboxy-lyase (rxn03384_c0), EC 4.1.1.37
   4 H+ + UroporphyrinogenI → 4 CO2 + CoproporphyrinogenI  (cytosol)
   Genes: 3675

2. ATP:cob(I)yrinic acid-a,c-diamide Cobeta-adenosyltransferase (rxn03535_c0), EC 2.5.1.17
   ATP + H+ + Cob(I)yrinate diamide → Triphosphate + Adenosyl cobyrinate diamide  (cytosol)
   Genes: 1579

3. 5-aminolevulinate hydro-lyase (adding 5-aminolevulinate and cyclizing; porphobilinogen-forming) (rxn00029_c0), EC 4.2.1.24
   2 5-Aminolevulinate → 2 H2O + H+ + Porphobilinogen  (cytosol)
   Genes: 496

4. porphobilinogen:(4-[2-carboxyethyl]-3-[carboxymethyl]pyrrol-2-yl)methyltransferase (hydrolysing) (rxn00060_c0), EC 2.5.1.61, 4.3.1.8
   H2O + 4 Porphobilinogen → 4 NH3 + Hydroxymethylbilane  (cytosol)
   Genes: 96

5. Hydroxymethylbilane hydro-lyase(cyclizing) (rxn02264_c0), EC 4.2.1.75
   Hydroxymethylbilane ⇌ H2O + UroporphyrinogenIII  (cytosol)
   Genes: 95

6. Uroporphyrinogen-III carboxy-lyase (rxn02288_c0), EC 4.1.1.37
   4 H+ + UroporphyrinogenIII → 4 CO2 + CoproporphyrinogenIII  (cytosol)
   Genes: 3675

7. coproporphyrinogen-III:S-adenosyl-L-methionine oxidoreductase(decarboxylating) (rxn04704_c0), EC 1.3.98.3, 1.3.99.22
   2 S-Adenosyl-L-methionine + CoproporphyrinogenIII → 2 CO2 + 2 L-Methionine + ProtoporphyrinogenIX + 2 5'-Deoxyadenosine  (cytosol)
   Genes: 2239

8. Coproporphyrinogen:oxygen oxidoreductase(decarboxylating) (rxn02303_c0), EC 1.3.3.3
   O2 + 2 H+ + CoproporphyrinogenIII → 2 H2O + 2 CO2 + ProtoporphyrinogenIX  (cytosol)
   Genes: 25

9. S-Adenosyl-L-methionine:uroporphyrin-III C-methyltransferase (rxn02774_c0), EC 1.3.1.76
   NAD + Precorrin 2 ⇌ NADH + 2 H+ + Sirohydrochlorin  (cytosol)
   Genes: 682 or 645

10. S-Adenosyl-L-methionine:uroporphyrin-III C-methyltransferase (rxn02056_c0), EC 4.99.1.4
   2 H+ + Siroheme ⇌ Sirohydrochlorin + Fe2+  (cytosol)
   Genes: 682 or 645

11. Fe(II):oxygen oxidoreductase (rxn00056_c0), EC 1.16.3.1
   O2 + 4 H+ + 4 Fe2+ → 2 H2O + 4 fe3  (cytosol)
   Genes: 2047 or 2046 or 2048

12. protoheme ferro-lyase (protoporphyrin-forming) (rxn00224_c0), EC 4.99.1.1
   Protoporphyrin + Fe2+ ⇌ Heme + 2 H+  (cytosol)
   Genes: 3662

13. protoheme IX farnesyltransferase (rxn05120_c0), EC 2.5.1.-
   H2O + Heme + Farnesyldiphosphate → PPi + H+ + hemeO  (cytosol)
   Genes: 3906 or 3804

14. (S)-4-Amino-5-oxopentanoate 4,5-aminomutase (rxn01629_c0), EC 5.4.3.8
   5-Aminolevulinate ⇌ L-Glutamate1-semialdehyde  (cytosol)
   Genes: 405

15. L-glutamate-semialdehyde: NADP+ oxidoreductase(L-glutamyl-tRNA(Glu)-forming) (rxn06591_c0), EC 1.2.1.70
   NADPH + H+ + L-Glutamyl-tRNA-Glu ⇌ NADP + L-Glutamate1-semialdehyde + tRNA-Glu  (cytosol)
   Genes: 1451

16. L-Glutamate:tRNA(Glu) ligase (AMP-forming) (rxn06937_c0), EC 6.1.1.17, 6.1.1.24
   ATP + L-Glutamate + tRNA-Glu → PPi + AMP + H+ + L-Glutamyl-tRNA-Glu  (cytosol)
   Genes: 1354

17. ATP:cobinamide Cobeta-adenosyltransferase (rxn05029_c0), EC 2.5.1.17
   ATP + H+ + Cobinamide → Triphosphate + Adenosyl cobinamide  (cytosol)
   Genes: 1579

18. ATP:cob(I)alamin Co-beta-adenosyltransferase (rxn01084_c0), EC 2.5.1.17
   ATP + Cbl → Calomide + Triphosphate  (cytosol)
   Genes: 1579

Genes: 3675, 96, 95, 1579, 1354, 3906, 3804, 496, 682, 645, 405, 2239, 25, 2047, 2046, 2048, 1451, 3662